One subsystem of bin_019 (David-Lee86/min-com-choc), a genome-scale metabolic model of an organism or community that the file does not name: 4 reactions and 7 genes.

1. beta-D-Glucose 6-phosphate ketol-isomerase
   α-D-glucose 6-phosphate ⇌ β-D-fructofuranose 6-phosphate  (cytosol)
   Genes: bin_019_contig26_24364_26010_+

2. D-mannose-6-phosphate aldose-ketose-isomerase
   D-mannopyranose 6-phosphate ⇌ β-D-fructofuranose 6-phosphate  (cytosol)
   Genes: (bin_019_contig15_906603_908030_-) or (bin_019_contig8_102599_103372_-) or (bin_019_contig8_103420_103791_-)

3. phosphomannomutase
   D-mannopyranose 6-phosphate → α-D-mannose 1-phosphate  (cytosol)
   Genes: (bin_019_contig15_905683_906603_-) or (bin_019_contig15_905219_905647_-) or (bin_019_contig14_23_316_-)

4. GTP:alpha-D-mannose-1-phosphate guanylyltransferase
   H+ + α-D-mannose 1-phosphate + GTP → GDP-α-D-mannose + diphosphate  (cytosol)
   Genes: bin_019_contig15_906603_908030_-

Subsystem: GDP-mannose biosynthesis